1-acyl-sn-glycerol-3-phosphate acyltransferase epsilon (gene AGPAT5, UniProt Q9NUQ2, HMDBP03003, locus 8p23.1); also called 1-AGP acyltransferase 5, 1-AGPAT 5, 1-acylglycerol-3-phosphate O-acyltransferase 5, LPAAT-epsilon, Lysophosphatidic acid acyltransferase epsilon (part 31 of 90)

Organism: Homo sapiens

Pathways:
Cardiolipin Biosynthesis CL(a-13:0/i-20:0/i-13:0/a-17:0) (SMP47963); Cardiolipin Biosynthesis CL(a-13:0/i-20:0/i-13:0/a-21:0) (SMP47964); Cardiolipin Biosynthesis CL(a-13:0/i-20:0/i-13:0/a-25:0) (SMP47965); Cardiolipin Biosynthesis CL(a-13:0/i-20:0/i-13:0/i-12:0) (SMP47966); Cardiolipin Biosynthesis CL(a-13:0/i-20:0/i-13:0/i-13:0) (SMP47967); Cardiolipin Biosynthesis CL(a-13:0/i-20:0/i-13:0/i-14:0) (SMP47968); Cardiolipin Biosynthesis CL(a-13:0/i-20:0/i-13:0/i-15:0) (SMP47969); Cardiolipin Biosynthesis CL(a-13:0/i-20:0/i-13:0/i-16:0) (SMP47970); Cardiolipin Biosynthesis CL(a-13:0/i-20:0/i-13:0/i-17:0) (SMP47971); Cardiolipin Biosynthesis CL(a-13:0/i-20:0/i-13:0/i-18:0) (SMP47972); Cardiolipin Biosynthesis CL(a-13:0/i-20:0/i-13:0/i-19:0) (SMP47973); Cardiolipin Biosynthesis CL(a-13:0/i-20:0/i-13:0/i-20:0) (SMP47974); Cardiolipin Biosynthesis CL(a-13:0/i-20:0/i-13:0/i-21:0) (SMP47975); Cardiolipin Biosynthesis CL(a-13:0/i-20:0/i-13:0/i-22:0) (SMP47976); Cardiolipin Biosynthesis CL(a-13:0/i-20:0/i-13:0/i-24:0) (SMP47977); Cardiolipin Biosynthesis CL(a-13:0/i-20:0/i-14:0/18:2(9Z,11Z)) (SMP47978); Cardiolipin Biosynthesis CL(a-13:0/i-20:0/i-14:0/a-13:0) (SMP47979); Cardiolipin Biosynthesis CL(a-13:0/i-20:0/i-14:0/a-15:0) (SMP47980); Cardiolipin Biosynthesis CL(a-13:0/i-20:0/i-14:0/a-17:0) (SMP47981); Cardiolipin Biosynthesis CL(a-13:0/i-20:0/i-14:0/a-21:0) (SMP47982); Cardiolipin Biosynthesis CL(a-13:0/i-20:0/i-14:0/a-25:0) (SMP47983); Cardiolipin Biosynthesis CL(a-13:0/i-20:0/i-14:0/i-12:0) (SMP47984); Cardiolipin Biosynthesis CL(a-13:0/i-20:0/i-14:0/i-13:0) (SMP47985); Cardiolipin Biosynthesis CL(a-13:0/i-20:0/i-14:0/i-14:0) (SMP47986); Cardiolipin Biosynthesis CL(a-13:0/i-20:0/i-14:0/i-15:0) (SMP47987); Cardiolipin Biosynthesis CL(a-13:0/i-20:0/i-14:0/i-16:0) (SMP47988); Cardiolipin Biosynthesis CL(a-13:0/i-20:0/i-14:0/i-17:0) (SMP47989); Cardiolipin Biosynthesis CL(a-13:0/i-20:0/i-14:0/i-18:0) (SMP47990); Cardiolipin Biosynthesis CL(a-13:0/i-20:0/i-14:0/i-19:0) (SMP47991); Cardiolipin Biosynthesis CL(a-13:0/i-20:0/i-14:0/i-20:0) (SMP47992); Cardiolipin Biosynthesis CL(a-13:0/i-20:0/i-14:0/i-21:0) (SMP47993); Cardiolipin Biosynthesis CL(a-13:0/i-20:0/i-14:0/i-22:0) (SMP47994); Cardiolipin Biosynthesis CL(a-13:0/i-20:0/i-14:0/i-24:0) (SMP47995); Cardiolipin Biosynthesis CL(a-13:0/i-20:0/i-15:0/18:2(9Z,11Z)) (SMP47996); Cardiolipin Biosynthesis CL(a-13:0/i-20:0/i-15:0/a-13:0) (SMP47997); Cardiolipin Biosynthesis CL(a-13:0/i-20:0/i-15:0/a-15:0) (SMP47998); Cardiolipin Biosynthesis CL(a-13:0/i-20:0/i-15:0/a-17:0) (SMP47999); Cardiolipin Biosynthesis CL(a-13:0/i-20:0/i-15:0/a-21:0) (SMP48000); Cardiolipin Biosynthesis CL(a-13:0/i-20:0/i-15:0/a-25:0) (SMP48001); Cardiolipin Biosynthesis CL(a-13:0/i-20:0/i-15:0/i-12:0) (SMP48002); Cardiolipin Biosynthesis CL(a-13:0/i-20:0/i-15:0/i-13:0) (SMP48003); Cardiolipin Biosynthesis CL(a-13:0/i-20:0/i-15:0/i-14:0) (SMP48004); Cardiolipin Biosynthesis CL(a-13:0/i-20:0/i-15:0/i-15:0) (SMP48005); Cardiolipin Biosynthesis CL(a-13:0/i-20:0/i-15:0/i-17:0) (SMP48006); Cardiolipin Biosynthesis CL(a-13:0/i-20:0/i-15:0/i-18:0) (SMP48007); Cardiolipin Biosynthesis CL(a-13:0/i-20:0/i-15:0/i-19:0) (SMP48008); Cardiolipin Biosynthesis CL(a-13:0/i-20:0/i-15:0/i-20:0) (SMP48009); Cardiolipin Biosynthesis CL(a-13:0/i-20:0/i-15:0/i-21:0) (SMP48010); Cardiolipin Biosynthesis CL(a-13:0/i-20:0/i-15:0/i-22:0) (SMP48011); Cardiolipin Biosynthesis CL(a-13:0/i-20:0/i-15:0/i-24:0) (SMP48012); Cardiolipin Biosynthesis CL(a-13:0/i-20:0/i-16:0/18:2(9Z,11Z)) (SMP48013); Cardiolipin Biosynthesis CL(a-13:0/i-20:0/i-16:0/a-13:0) (SMP48014); Cardiolipin Biosynthesis CL(a-13:0/i-20:0/i-16:0/a-15:0) (SMP48015); Cardiolipin Biosynthesis CL(a-13:0/i-20:0/i-16:0/a-17:0) (SMP48016); Cardiolipin Biosynthesis CL(a-13:0/i-20:0/i-16:0/a-21:0) (SMP48017); Cardiolipin Biosynthesis CL(a-13:0/i-20:0/i-16:0/a-25:0) (SMP48018); Cardiolipin Biosynthesis CL(a-13:0/i-20:0/i-16:0/i-12:0) (SMP48019); Cardiolipin Biosynthesis CL(a-13:0/i-20:0/i-16:0/i-13:0) (SMP48020); Cardiolipin Biosynthesis CL(a-13:0/i-20:0/i-16:0/i-14:0) (SMP48021); Cardiolipin Biosynthesis CL(a-13:0/i-20:0/i-16:0/i-15:0) (SMP48022); Cardiolipin Biosynthesis CL(a-13:0/i-20:0/i-16:0/i-16:0) (SMP48023); Cardiolipin Biosynthesis CL(a-13:0/i-20:0/i-16:0/i-17:0) (SMP48024); Cardiolipin Biosynthesis CL(a-13:0/i-20:0/i-16:0/i-18:0) (SMP48025); Cardiolipin Biosynthesis CL(a-13:0/i-20:0/i-16:0/i-19:0) (SMP48026); Cardiolipin Biosynthesis CL(a-13:0/i-20:0/i-16:0/i-20:0) (SMP48027); Cardiolipin Biosynthesis CL(a-13:0/i-20:0/i-16:0/i-21:0) (SMP48028); Cardiolipin Biosynthesis CL(a-13:0/i-20:0/i-16:0/i-22:0) (SMP48029); Cardiolipin Biosynthesis CL(a-13:0/i-20:0/i-16:0/i-24:0) (SMP48030); Cardiolipin Biosynthesis CL(a-13:0/i-20:0/i-17:0/18:2(9Z,11Z)) (SMP48031); Cardiolipin Biosynthesis CL(a-13:0/i-20:0/i-17:0/a-13:0) (SMP48032); Cardiolipin Biosynthesis CL(a-13:0/i-20:0/i-17:0/a-15:0) (SMP48033); Cardiolipin Biosynthesis CL(a-13:0/i-20:0/i-17:0/a-17:0) (SMP48034); Cardiolipin Biosynthesis CL(a-13:0/i-20:0/i-17:0/a-21:0) (SMP48035); Cardiolipin Biosynthesis CL(a-13:0/i-20:0/i-17:0/a-25:0) (SMP48036); Cardiolipin Biosynthesis CL(a-13:0/i-20:0/i-17:0/i-12:0) (SMP48037); Cardiolipin Biosynthesis CL(a-13:0/i-20:0/i-17:0/i-13:0) (SMP48038); Cardiolipin Biosynthesis CL(a-13:0/i-20:0/i-17:0/i-14:0) (SMP48039); Cardiolipin Biosynthesis CL(a-13:0/i-20:0/i-17:0/i-15:0) (SMP48040); Cardiolipin Biosynthesis CL(a-13:0/i-20:0/i-17:0/i-16:0) (SMP48041); Cardiolipin Biosynthesis CL(a-13:0/i-20:0/i-17:0/i-17:0) (SMP48042); Cardiolipin Biosynthesis CL(a-13:0/i-20:0/i-17:0/i-18:0) (SMP48043); Cardiolipin Biosynthesis CL(a-13:0/i-20:0/i-17:0/i-19:0) (SMP48044); Cardiolipin Biosynthesis CL(a-13:0/i-20:0/i-17:0/i-20:0) (SMP48045); Cardiolipin Biosynthesis CL(a-13:0/i-20:0/i-17:0/i-21:0) (SMP48046); Cardiolipin Biosynthesis CL(a-13:0/i-20:0/i-17:0/i-22:0) (SMP48047); Cardiolipin Biosynthesis CL(a-13:0/i-20:0/i-17:0/i-24:0) (SMP48048); Cardiolipin Biosynthesis CL(a-13:0/i-20:0/i-18:0/18:2(9Z,11Z)) (SMP48049); Cardiolipin Biosynthesis CL(a-13:0/i-20:0/i-18:0/a-13:0) (SMP48050); Cardiolipin Biosynthesis CL(a-13:0/i-20:0/i-18:0/a-15:0) (SMP48051); Cardiolipin Biosynthesis CL(a-13:0/i-20:0/i-18:0/a-17:0) (SMP48052); Cardiolipin Biosynthesis CL(a-13:0/i-20:0/i-18:0/a-21:0) (SMP48053); Cardiolipin Biosynthesis CL(a-13:0/i-20:0/i-18:0/a-25:0) (SMP48054); Cardiolipin Biosynthesis CL(a-13:0/i-20:0/i-18:0/i-12:0) (SMP48055); Cardiolipin Biosynthesis CL(a-13:0/i-20:0/i-18:0/i-13:0) (SMP48056); Cardiolipin Biosynthesis CL(a-13:0/i-20:0/i-18:0/i-14:0) (SMP48057); Cardiolipin Biosynthesis CL(a-13:0/i-20:0/i-18:0/i-15:0) (SMP48058); Cardiolipin Biosynthesis CL(a-13:0/i-20:0/i-18:0/i-16:0) (SMP48059); Cardiolipin Biosynthesis CL(a-13:0/i-20:0/i-18:0/i-17:0) (SMP48060); Cardiolipin Biosynthesis CL(a-13:0/i-20:0/i-18:0/i-18:0) (SMP48061); Cardiolipin Biosynthesis CL(a-13:0/i-20:0/i-18:0/i-19:0) (SMP48062); Cardiolipin Biosynthesis CL(a-13:0/i-20:0/i-18:0/i-20:0) (SMP48063); Cardiolipin Biosynthesis CL(a-13:0/i-20:0/i-18:0/i-21:0) (SMP48064); Cardiolipin Biosynthesis CL(a-13:0/i-20:0/i-18:0/i-22:0) (SMP48065); Cardiolipin Biosynthesis CL(a-13:0/i-20:0/i-18:0/i-24:0) (SMP48066); Cardiolipin Biosynthesis CL(a-13:0/i-20:0/i-19:0/18:2(9Z,11Z)) (SMP48067); Cardiolipin Biosynthesis CL(a-13:0/i-20:0/i-19:0/a-13:0) (SMP48068); Cardiolipin Biosynthesis CL(a-13:0/i-20:0/i-19:0/a-15:0) (SMP48069); Cardiolipin Biosynthesis CL(a-13:0/i-20:0/i-19:0/a-21:0) (SMP48070); Cardiolipin Biosynthesis CL(a-13:0/i-20:0/i-19:0/a-25:0) (SMP48071); Cardiolipin Biosynthesis CL(a-13:0/i-20:0/i-19:0/i-12:0) (SMP48072); Cardiolipin Biosynthesis CL(a-13:0/i-20:0/i-19:0/i-13:0) (SMP48073); Cardiolipin Biosynthesis CL(a-13:0/i-20:0/i-19:0/i-14:0) (SMP48074); Cardiolipin Biosynthesis CL(a-13:0/i-20:0/i-19:0/i-15:0) (SMP48075); Cardiolipin Biosynthesis CL(a-13:0/i-20:0/i-19:0/i-16:0) (SMP48076); Cardiolipin Biosynthesis CL(a-13:0/i-20:0/i-19:0/i-17:0) (SMP48077); Cardiolipin Biosynthesis CL(a-13:0/i-20:0/i-19:0/i-18:0) (SMP48078); Cardiolipin Biosynthesis CL(a-13:0/i-20:0/i-19:0/i-19:0) (SMP48079); Cardiolipin Biosynthesis CL(a-13:0/i-20:0/i-19:0/i-20:0) (SMP48080); Cardiolipin Biosynthesis CL(a-13:0/i-20:0/i-19:0/i-21:0) (SMP48081); Cardiolipin Biosynthesis CL(a-13:0/i-20:0/i-19:0/i-22:0) (SMP48082); Cardiolipin Biosynthesis CL(a-13:0/i-20:0/i-19:0/i-24:0) (SMP48083); Cardiolipin Biosynthesis CL(a-13:0/i-20:0/i-20:0/18:2(9Z,11Z)) (SMP48084); Cardiolipin Biosynthesis CL(a-13:0/i-20:0/i-20:0/a-13:0) (SMP48085); Cardiolipin Biosynthesis CL(a-13:0/i-20:0/i-20:0/a-15:0) (SMP48086); Cardiolipin Biosynthesis CL(a-13:0/i-20:0/i-20:0/a-17:0) (SMP48087); Cardiolipin Biosynthesis CL(a-13:0/i-20:0/i-20:0/a-21:0) (SMP48088); Cardiolipin Biosynthesis CL(a-13:0/i-20:0/i-20:0/a-25:0) (SMP48089); Cardiolipin Biosynthesis CL(a-13:0/i-20:0/i-20:0/i-12:0) (SMP48090); Cardiolipin Biosynthesis CL(a-13:0/i-20:0/i-20:0/i-13:0) (SMP48091); Cardiolipin Biosynthesis CL(a-13:0/i-20:0/i-20:0/i-14:0) (SMP48092); Cardiolipin Biosynthesis CL(a-13:0/i-20:0/i-20:0/i-15:0) (SMP48093); Cardiolipin Biosynthesis CL(a-13:0/i-20:0/i-20:0/i-16:0) (SMP48094); Cardiolipin Biosynthesis CL(a-13:0/i-20:0/i-20:0/i-17:0) (SMP48095); Cardiolipin Biosynthesis CL(a-13:0/i-20:0/i-20:0/i-18:0) (SMP48096); Cardiolipin Biosynthesis CL(a-13:0/i-20:0/i-20:0/i-19:0) (SMP48097); Cardiolipin Biosynthesis CL(a-13:0/i-20:0/i-20:0/i-20:0) (SMP48098); Cardiolipin Biosynthesis CL(a-13:0/i-20:0/i-20:0/i-21:0) (SMP48099); Cardiolipin Biosynthesis CL(a-13:0/i-20:0/i-20:0/i-22:0) (SMP48100); Cardiolipin Biosynthesis CL(a-13:0/i-20:0/i-20:0/i-24:0) (SMP48101); Cardiolipin Biosynthesis CL(a-13:0/i-20:0/i-21:0/18:2(9Z,11Z)) (SMP48102); Cardiolipin Biosynthesis CL(a-13:0/i-20:0/i-21:0/a-13:0) (SMP48103); Cardiolipin Biosynthesis CL(a-13:0/i-20:0/i-21:0/a-15:0) (SMP48104); Cardiolipin Biosynthesis CL(a-13:0/i-20:0/i-21:0/a-17:0) (SMP48105); Cardiolipin Biosynthesis CL(a-13:0/i-20:0/i-21:0/a-21:0) (SMP48106); Cardiolipin Biosynthesis CL(a-13:0/i-20:0/i-21:0/a-25:0) (SMP48107); Cardiolipin Biosynthesis CL(a-13:0/i-20:0/i-21:0/i-12:0) (SMP48108); Cardiolipin Biosynthesis CL(a-13:0/i-20:0/i-21:0/i-13:0) (SMP48109); Cardiolipin Biosynthesis CL(a-13:0/i-20:0/i-21:0/i-14:0) (SMP48110); Cardiolipin Biosynthesis CL(a-13:0/i-20:0/i-21:0/i-15:0) (SMP48111); Cardiolipin Biosynthesis CL(a-13:0/i-20:0/i-21:0/i-16:0) (SMP48112); Cardiolipin Biosynthesis CL(a-13:0/i-20:0/i-21:0/i-17:0) (SMP48113); Cardiolipin Biosynthesis CL(a-13:0/i-20:0/i-21:0/i-18:0) (SMP48114); Cardiolipin Biosynthesis CL(a-13:0/i-20:0/i-21:0/i-19:0) (SMP48115); Cardiolipin Biosynthesis CL(a-13:0/i-20:0/i-21:0/i-20:0) (SMP48116); Cardiolipin Biosynthesis CL(a-13:0/i-20:0/i-21:0/i-21:0) (SMP48117); Cardiolipin Biosynthesis CL(a-13:0/i-20:0/i-21:0/i-22:0) (SMP48118); Cardiolipin Biosynthesis CL(a-13:0/i-20:0/i-21:0/i-24:0) (SMP48119); Cardiolipin Biosynthesis CL(a-13:0/i-20:0/i-22:0/18:2(9Z,11Z)) (SMP48120); Cardiolipin Biosynthesis CL(a-13:0/i-20:0/i-22:0/a-13:0) (SMP48121); Cardiolipin Biosynthesis CL(a-13:0/i-20:0/i-22:0/a-15:0) (SMP48122); Cardiolipin Biosynthesis CL(a-13:0/i-20:0/i-22:0/a-17:0) (SMP48123); Cardiolipin Biosynthesis CL(a-13:0/i-20:0/i-22:0/a-21:0) (SMP48124); Cardiolipin Biosynthesis CL(a-13:0/i-20:0/i-22:0/a-25:0) (SMP48125); Cardiolipin Biosynthesis CL(a-13:0/i-20:0/i-22:0/i-12:0) (SMP48126); Cardiolipin Biosynthesis CL(a-13:0/i-20:0/i-22:0/i-13:0) (SMP48127); Cardiolipin Biosynthesis CL(a-13:0/i-20:0/i-22:0/i-14:0) (SMP48128); Cardiolipin Biosynthesis CL(a-13:0/i-20:0/i-22:0/i-15:0) (SMP48129); Cardiolipin Biosynthesis CL(a-13:0/i-20:0/i-22:0/i-16:0) (SMP48130); Cardiolipin Biosynthesis CL(a-13:0/i-20:0/i-22:0/i-17:0) (SMP48131); Cardiolipin Biosynthesis CL(a-13:0/i-20:0/i-22:0/i-18:0) (SMP48132); Cardiolipin Biosynthesis CL(a-13:0/i-20:0/i-22:0/i-19:0) (SMP48133); Cardiolipin Biosynthesis CL(a-13:0/i-20:0/i-22:0/i-20:0) (SMP48134); Cardiolipin Biosynthesis CL(a-13:0/i-20:0/i-22:0/i-21:0) (SMP48135); Cardiolipin Biosynthesis CL(a-13:0/i-20:0/i-22:0/i-22:0) (SMP48136); Cardiolipin Biosynthesis CL(a-13:0/i-20:0/i-22:0/i-24:0) (SMP48137); Cardiolipin Biosynthesis CL(a-13:0/i-20:0/i-24:0/18:2(9Z,11Z)) (SMP48138); Cardiolipin Biosynthesis CL(a-13:0/i-20:0/i-24:0/a-13:0) (SMP48139); Cardiolipin Biosynthesis CL(a-13:0/i-20:0/i-24:0/a-15:0) (SMP48140); Cardiolipin Biosynthesis CL(a-13:0/i-20:0/i-24:0/a-17:0) (SMP48141); Cardiolipin Biosynthesis CL(a-13:0/i-20:0/i-24:0/a-21:0) (SMP48142); Cardiolipin Biosynthesis CL(a-13:0/i-20:0/i-24:0/a-25:0) (SMP48143); Cardiolipin Biosynthesis CL(a-13:0/i-20:0/i-24:0/i-12:0) (SMP48144); Cardiolipin Biosynthesis CL(a-13:0/i-20:0/i-24:0/i-13:0) (SMP48145); Cardiolipin Biosynthesis CL(a-13:0/i-20:0/i-24:0/i-14:0) (SMP48146); Cardiolipin Biosynthesis CL(a-13:0/i-20:0/i-24:0/i-15:0) (SMP48147); Cardiolipin Biosynthesis CL(a-13:0/i-20:0/i-24:0/i-16:0) (SMP48148); Cardiolipin Biosynthesis CL(a-13:0/i-20:0/i-24:0/i-17:0) (SMP48149); Cardiolipin Biosynthesis CL(a-13:0/i-20:0/i-24:0/i-18:0) (SMP48150); Cardiolipin Biosynthesis CL(a-13:0/i-20:0/i-24:0/i-19:0) (SMP48151); Cardiolipin Biosynthesis CL(a-13:0/i-20:0/i-24:0/i-20:0) (SMP48152); Cardiolipin Biosynthesis CL(a-13:0/i-20:0/i-24:0/i-21:0) (SMP48153); Cardiolipin Biosynthesis CL(a-13:0/i-20:0/i-24:0/i-22:0) (SMP48154); Cardiolipin Biosynthesis CL(a-13:0/i-20:0/i-24:0/i-24:0) (SMP48155); Cardiolipin Biosynthesis CL(a-13:0/i-21:0/18:2(9Z,11Z)/a-13:0) (SMP48156); Cardiolipin Biosynthesis CL(a-13:0/i-21:0/18:2(9Z,11Z)/a-15:0) (SMP48157); Cardiolipin Biosynthesis CL(a-13:0/i-21:0/18:2(9Z,11Z)/a-17:0) (SMP48158); Cardiolipin Biosynthesis CL(a-13:0/i-21:0/18:2(9Z,11Z)/a-21:0) (SMP48159); Cardiolipin Biosynthesis CL(a-13:0/i-21:0/18:2(9Z,11Z)/a-25:0) (SMP48160); Cardiolipin Biosynthesis CL(a-13:0/i-21:0/18:2(9Z,11Z)/i-12:0) (SMP48161); Cardiolipin Biosynthesis CL(a-13:0/i-21:0/18:2(9Z,11Z)/i-13:0) (SMP48162); Cardiolipin Biosynthesis CL(a-13:0/i-21:0/18:2(9Z,11Z)/i-14:0) (SMP48163); Cardiolipin Biosynthesis CL(a-13:0/i-21:0/18:2(9Z,11Z)/i-15:0) (SMP48164); Cardiolipin Biosynthesis CL(a-13:0/i-21:0/18:2(9Z,11Z)/i-16:0) (SMP48165); Cardiolipin Biosynthesis CL(a-13:0/i-21:0/18:2(9Z,11Z)/i-17:0) (SMP48166); Cardiolipin Biosynthesis CL(a-13:0/i-21:0/18:2(9Z,11Z)/i-18:0) (SMP48167); Cardiolipin Biosynthesis CL(a-13:0/i-21:0/18:2(9Z,11Z)/i-19:0) (SMP48168); Cardiolipin Biosynthesis CL(a-13:0/i-21:0/18:2(9Z,11Z)/i-20:0) (SMP48169); Cardiolipin Biosynthesis CL(a-13:0/i-21:0/18:2(9Z,11Z)/i-21:0) (SMP48170); Cardiolipin Biosynthesis CL(a-13:0/i-21:0/18:2(9Z,11Z)/i-22:0) (SMP48171); Cardiolipin Biosynthesis CL(a-13:0/i-21:0/18:2(9Z,11Z)/i-24:0) (SMP48172); Cardiolipin Biosynthesis CL(a-13:0/i-21:0/a-13:0/18:2(9Z,11Z)) (SMP48173); Cardiolipin Biosynthesis CL(a-13:0/i-21:0/a-13:0/a-13:0) (SMP48174); Cardiolipin Biosynthesis CL(a-13:0/i-21:0/a-13:0/a-15:0) (SMP48175); Cardiolipin Biosynthesis CL(a-13:0/i-21:0/a-13:0/a-17:0) (SMP48176); Cardiolipin Biosynthesis CL(a-13:0/i-21:0/a-13:0/a-21:0) (SMP48177); Cardiolipin Biosynthesis CL(a-13:0/i-21:0/a-13:0/a-25:0) (SMP48178); Cardiolipin Biosynthesis CL(a-13:0/i-21:0/a-13:0/i-12:0) (SMP48179); Cardiolipin Biosynthesis CL(a-13:0/i-21:0/a-13:0/i-13:0) (SMP48180); Cardiolipin Biosynthesis CL(a-13:0/i-21:0/a-13:0/i-14:0) (SMP48181); Cardiolipin Biosynthesis CL(a-13:0/i-21:0/a-13:0/i-15:0) (SMP48182); Cardiolipin Biosynthesis CL(a-13:0/i-21:0/a-13:0/i-16:0) (SMP48183); Cardiolipin Biosynthesis CL(a-13:0/i-21:0/a-13:0/i-17:0) (SMP48184); Cardiolipin Biosynthesis CL(a-13:0/i-21:0/a-13:0/i-18:0) (SMP48185); Cardiolipin Biosynthesis CL(a-13:0/i-21:0/a-13:0/i-19:0) (SMP48186); Cardiolipin Biosynthesis CL(a-13:0/i-21:0/a-13:0/i-20:0) (SMP48187); Cardiolipin Biosynthesis CL(a-13:0/i-21:0/a-13:0/i-21:0) (SMP48188); Cardiolipin Biosynthesis CL(a-13:0/i-21:0/a-13:0/i-22:0) (SMP48189); Cardiolipin Biosynthesis CL(a-13:0/i-21:0/a-13:0/i-24:0) (SMP48190); Cardiolipin Biosynthesis CL(a-13:0/i-21:0/a-15:0/18:2(9Z,11Z)) (SMP48191); Cardiolipin Biosynthesis CL(a-13:0/i-21:0/a-15:0/a-13:0) (SMP48192); Cardiolipin Biosynthesis CL(a-13:0/i-21:0/a-15:0/a-15:0) (SMP48193); Cardiolipin Biosynthesis CL(a-13:0/i-21:0/a-15:0/a-17:0) (SMP48194); Cardiolipin Biosynthesis CL(a-13:0/i-21:0/a-15:0/a-21:0) (SMP48195); Cardiolipin Biosynthesis CL(a-13:0/i-21:0/a-15:0/a-25:0) (SMP48196); Cardiolipin Biosynthesis CL(a-13:0/i-21:0/a-15:0/i-12:0) (SMP48197); Cardiolipin Biosynthesis CL(a-13:0/i-21:0/a-15:0/i-13:0) (SMP48198); Cardiolipin Biosynthesis CL(a-13:0/i-21:0/a-15:0/i-14:0) (SMP48199); Cardiolipin Biosynthesis CL(a-13:0/i-21:0/a-15:0/i-15:0) (SMP48200); Cardiolipin Biosynthesis CL(a-13:0/i-21:0/a-15:0/i-16:0) (SMP48201); Cardiolipin Biosynthesis CL(a-13:0/i-21:0/a-15:0/i-17:0) (SMP48202); Cardiolipin Biosynthesis CL(a-13:0/i-21:0/a-15:0/i-18:0) (SMP48203); Cardiolipin Biosynthesis CL(a-13:0/i-21:0/a-15:0/i-19:0) (SMP48204); Cardiolipin Biosynthesis CL(a-13:0/i-21:0/a-15:0/i-20:0) (SMP48205); Cardiolipin Biosynthesis CL(a-13:0/i-21:0/a-15:0/i-21:0) (SMP48206); Cardiolipin Biosynthesis CL(a-13:0/i-21:0/a-15:0/i-22:0) (SMP48207); Cardiolipin Biosynthesis CL(a-13:0/i-21:0/a-15:0/i-24:0) (SMP48208); Cardiolipin Biosynthesis CL(a-13:0/i-21:0/a-17:0/18:2(9Z,11Z)) (SMP48209); Cardiolipin Biosynthesis CL(a-13:0/i-21:0/a-17:0/a-13:0) (SMP48210); Cardiolipin Biosynthesis CL(a-13:0/i-21:0/a-17:0/a-15:0) (SMP48211); Cardiolipin Biosynthesis CL(a-13:0/i-21:0/a-17:0/a-17:0) (SMP48212); Cardiolipin Biosynthesis CL(a-13:0/i-21:0/a-17:0/a-21:0) (SMP48213); Cardiolipin Biosynthesis CL(a-13:0/i-21:0/a-17:0/a-25:0) (SMP48214); Cardiolipin Biosynthesis CL(a-13:0/i-21:0/a-17:0/i-12:0) (SMP48215); Cardiolipin Biosynthesis CL(a-13:0/i-21:0/a-17:0/i-13:0) (SMP48216); Cardiolipin Biosynthesis CL(a-13:0/i-21:0/a-17:0/i-14:0) (SMP48217); Cardiolipin Biosynthesis CL(a-13:0/i-21:0/a-17:0/i-15:0) (SMP48218); Cardiolipin Biosynthesis CL(a-13:0/i-21:0/a-17:0/i-16:0) (SMP48219); Cardiolipin Biosynthesis CL(a-13:0/i-21:0/a-17:0/i-17:0) (SMP48220); Cardiolipin Biosynthesis CL(a-13:0/i-21:0/a-17:0/i-18:0) (SMP48221); Cardiolipin Biosynthesis CL(a-13:0/i-21:0/a-17:0/i-19:0) (SMP48222); Cardiolipin Biosynthesis CL(a-13:0/i-21:0/a-17:0/i-20:0) (SMP48223); Cardiolipin Biosynthesis CL(a-13:0/i-21:0/a-17:0/i-21:0) (SMP48224); Cardiolipin Biosynthesis CL(a-13:0/i-21:0/a-17:0/i-22:0) (SMP48225); Cardiolipin Biosynthesis CL(a-13:0/i-21:0/a-17:0/i-24:0) (SMP48226); Cardiolipin Biosynthesis CL(a-13:0/i-21:0/a-21:0/18:2(9Z,11Z)) (SMP48227); Cardiolipin Biosynthesis CL(a-13:0/i-21:0/a-21:0/a-13:0) (SMP48228); Cardiolipin Biosynthesis CL(a-13:0/i-21:0/a-21:0/a-15:0) (SMP48229); Cardiolipin Biosynthesis CL(a-13:0/i-21:0/a-21:0/a-17:0) (SMP48230); Cardiolipin Biosynthesis CL(a-13:0/i-21:0/a-21:0/a-21:0) (SMP48231); Cardiolipin Biosynthesis CL(a-13:0/i-21:0/a-21:0/a-25:0) (SMP48232); Cardiolipin Biosynthesis CL(a-13:0/i-21:0/a-21:0/i-12:0) (SMP48233); Cardiolipin Biosynthesis CL(a-13:0/i-21:0/a-21:0/i-13:0) (SMP48234); Cardiolipin Biosynthesis CL(a-13:0/i-21:0/a-21:0/i-14:0) (SMP48235); Cardiolipin Biosynthesis CL(a-13:0/i-21:0/a-21:0/i-15:0) (SMP48236); Cardiolipin Biosynthesis CL(a-13:0/i-21:0/a-21:0/i-16:0) (SMP48237); Cardiolipin Biosynthesis CL(a-13:0/i-21:0/a-21:0/i-17:0) (SMP48238); Cardiolipin Biosynthesis CL(a-13:0/i-21:0/a-21:0/i-18:0) (SMP48239); Cardiolipin Biosynthesis CL(a-13:0/i-21:0/a-21:0/i-19:0) (SMP48240); Cardiolipin Biosynthesis CL(a-13:0/i-21:0/a-21:0/i-20:0) (SMP48241); Cardiolipin Biosynthesis CL(a-13:0/i-21:0/a-21:0/i-21:0) (SMP48242); Cardiolipin Biosynthesis CL(a-13:0/i-21:0/a-21:0/i-22:0) (SMP48243); Cardiolipin Biosynthesis CL(a-13:0/i-21:0/a-21:0/i-24:0) (SMP48244); Cardiolipin Biosynthesis CL(a-13:0/i-21:0/a-25:0/18:2(9Z,11Z)) (SMP48245); Cardiolipin Biosynthesis CL(a-13:0/i-21:0/a-25:0/a-13:0) (SMP48246); Cardiolipin Biosynthesis CL(a-13:0/i-21:0/a-25:0/a-15:0) (SMP48247); Cardiolipin Biosynthesis CL(a-13:0/i-21:0/a-25:0/a-17:0) (SMP48248); Cardiolipin Biosynthesis CL(a-13:0/i-21:0/a-25:0/a-21:0) (SMP48249); Cardiolipin Biosynthesis CL(a-13:0/i-21:0/a-25:0/a-25:0) (SMP48250); Cardiolipin Biosynthesis CL(a-13:0/i-21:0/a-25:0/i-12:0) (SMP48251); Cardiolipin Biosynthesis CL(a-13:0/i-21:0/a-25:0/i-13:0) (SMP48252); Cardiolipin Biosynthesis CL(a-13:0/i-21:0/a-25:0/i-14:0) (SMP48253); Cardiolipin Biosynthesis CL(a-13:0/i-21:0/a-25:0/i-15:0) (SMP48254); Cardiolipin Biosynthesis CL(a-13:0/i-21:0/a-25:0/i-16:0) (SMP48255); Cardiolipin Biosynthesis CL(a-13:0/i-21:0/a-25:0/i-17:0) (SMP48256); Cardiolipin Biosynthesis CL(a-13:0/i-21:0/a-25:0/i-18:0) (SMP48257); Cardiolipin Biosynthesis CL(a-13:0/i-21:0/a-25:0/i-19:0) (SMP48258); Cardiolipin Biosynthesis CL(a-13:0/i-21:0/a-25:0/i-20:0) (SMP48259); Cardiolipin Biosynthesis CL(a-13:0/i-21:0/a-25:0/i-21:0) (SMP48260); Cardiolipin Biosynthesis CL(a-13:0/i-21:0/a-25:0/i-22:0) (SMP48261); Cardiolipin Biosynthesis CL(a-13:0/i-21:0/a-25:0/i-24:0) (SMP48262); Cardiolipin Biosynthesis CL(a-13:0/i-21:0/i-12:0/18:2(9Z,11Z)) (SMP48263); Cardiolipin Biosynthesis CL(a-13:0/i-21:0/i-12:0/a-13:0) (SMP48264); Cardiolipin Biosynthesis CL(a-13:0/i-21:0/i-12:0/a-15:0) (SMP48265); Cardiolipin Biosynthesis CL(a-13:0/i-21:0/i-12:0/a-17:0) (SMP48266); Cardiolipin Biosynthesis CL(a-13:0/i-21:0/i-12:0/a-21:0) (SMP48267); Cardiolipin Biosynthesis CL(a-13:0/i-21:0/i-12:0/a-25:0) (SMP48268); Cardiolipin Biosynthesis CL(a-13:0/i-21:0/i-12:0/i-12:0) (SMP48269); Cardiolipin Biosynthesis CL(a-13:0/i-21:0/i-12:0/i-13:0) (SMP48270); Cardiolipin Biosynthesis CL(a-13:0/i-21:0/i-12:0/i-14:0) (SMP48271); Cardiolipin Biosynthesis CL(a-13:0/i-21:0/i-12:0/i-15:0) (SMP48272); Cardiolipin Biosynthesis CL(a-13:0/i-21:0/i-12:0/i-16:0) (SMP48273); Cardiolipin Biosynthesis CL(a-13:0/i-21:0/i-12:0/i-17:0) (SMP48274); Cardiolipin Biosynthesis CL(a-13:0/i-21:0/i-12:0/i-18:0) (SMP48275); Cardiolipin Biosynthesis CL(a-13:0/i-21:0/i-12:0/i-19:0) (SMP48276); Cardiolipin Biosynthesis CL(a-13:0/i-21:0/i-12:0/i-20:0) (SMP48277); Cardiolipin Biosynthesis CL(a-13:0/i-21:0/i-12:0/i-21:0) (SMP48278); Cardiolipin Biosynthesis CL(a-13:0/i-21:0/i-12:0/i-22:0) (SMP48279); Cardiolipin Biosynthesis CL(a-13:0/i-21:0/i-12:0/i-24:0) (SMP48280); Cardiolipin Biosynthesis CL(a-13:0/i-21:0/i-13:0/18:2(9Z,11Z)) (SMP48281); Cardiolipin Biosynthesis CL(a-13:0/i-21:0/i-13:0/a-13:0) (SMP48282)